Achromobacter xylosoxidans PCF1_G1388 (cristalzucsd/Achromobacter_xylosoxidans): Methylglyoxal Metabolism
Organism: Achromobacter xylosoxidans
6 reactions and 8 genes.
The model file names no subsystems; reactions are grouped by the subsystem or pathway that their identifiers have in BiGG, VMH, KEGG or MetaCyc, so a group may be only a fragment of its pathway.

- Dihydroxyacetone phosphate → Phosphate + Methylglyoxal in the cytoplasm. Methylglyoxal synthase (EC 4.2.3.3), encoded by fig|222.277.peg.317.
- Reduced glutathione + Methylglyoxal → (R)-S-Lactoylglutathione in the cytoplasm. Lactoylglutathione lyase (EC 4.4.1.5), encoded by fig|222.277.peg.3086.
- (R)-S-Lactoylglutathione + H2O → H+ + Reduced glutathione + D-Lactate in the cytoplasm. Hydroxyacylglutathione hydrolase (EC 3.1.2.6), encoded by fig|222.277.peg.3243.
- H+ + Methylglyoxal + NADPH → NADP+ + Acetol cytosol in the cytoplasm. Aldose reductase (methylglyoxal) (EC 1.1.1.-), encoded by fig|222.277.peg.4904 or fig|222.277.peg.1844 or fig|222.277.peg.5309.
- H+ + Methylglyoxal + NADH → NAD+ + D-Lactaldehyde in the cytoplasm. D-Lactaldehyde:NAD+ 1-oxidoreductase (EC 1.1.1.79, 1.1.1.78), encoded by fig|222.277.peg.5749.
- H+ + Methylglyoxal + NADH → NAD+ + Acetol cytosol in the cytoplasm. Aldose reductase (methylglyoxal) (nadh), encoded by fig|222.277.peg.5110.